Pathway: Metabolic pathways - Balearica regulorum gibbericeps (East African grey crowned-crane) (part 2 of 12)
KEGG pathway breg01100
Organism: Balearica regulorum gibbericeps (East African grey crowned-crane) (Eukaryotes > Animals > Birds > other Neoaves)
Projected from a reference pathway through KEGG orthologs, so not all of it need apply to this organism.
Only part of this genome's gene assignments is listed here.

## Pentose phosphate pathway (Pentose phosphate cycle) (module M00004, complete in this genome)
Step 8: D-Erythrose 4-phosphate + D-Xylulose 5-phosphate <=> D-Fructose 6-phosphate + D-Glyceraldehyde 3-phosphate. D-Fructose 6-phosphate + D-Glyceraldehyde 3-phosphate <=> D-Erythrose 4-phosphate + D-Xylulose 5-phosphate (R01067, EC 2.2.1.1). Catalysed by transketolase: TKT.
Step 9: D-Fructose 6-phosphate <=> alpha-D-Glucose 6-phosphate. alpha-D-Glucose 6-phosphate <=> D-Fructose 6-phosphate (R13199, EC 5.3.1.9). Catalysed by glucose-6-phosphate isomerase: GPI (104629639).
Step 10: alpha-D-Glucose 6-phosphate <=> beta-D-Glucose 6-phosphate (R02739, EC 5.3.1.9). Catalysed by glucose-6-phosphate isomerase: GPI.

## Glycolysis (Embden-Meyerhof pathway), glucose => pyruvate (module M00001, complete in this genome)
Step 1: alpha-D-Glucose <=> alpha-D-Glucose 6-phosphate. ATP + alpha-D-Glucose <=> ADP + alpha-D-Glucose 6-phosphate (R01786, EC 2.7.1.1). Catalysed by hexokinase: HK3 (104634208), HK1 (104636348), HK2 (104638278), HKDC1 (104643053). Alternatively: alpha-D-Glucose + ADP <=> alpha-D-Glucose 6-phosphate + AMP (R09085, EC 2.7.1.147). Catalysed by ADP-dependent glucokinase: ADPGK (104642389).
Step 2: alpha-D-Glucose 6-phosphate <=> D-Fructose 6-phosphate. Reaction R13199 (GPI), as in step 9 of module M00004.
Step 3: D-Fructose 6-phosphate <=> D-Fructose 1,6-bisphosphate. ATP + D-Fructose 6-phosphate <=> ADP + D-Fructose 1,6-bisphosphate (R00756, EC 2.7.1.11). Catalysed by 6-phosphofructokinase 1: PFKP (104639601).
Step 4: D-Fructose 1,6-bisphosphate <=> Glycerone phosphate + D-Glyceraldehyde 3-phosphate (R01068, EC 4.1.2.13). Catalysed by fructose-bisphosphate aldolase, class I: ALDOC (104629354), ALDOB (104634012), ALDOA (104640544).
Step 5: Glycerone phosphate <=> D-Glyceraldehyde 3-phosphate. D-Glyceraldehyde 3-phosphate <=> Glycerone phosphate (R01015, EC 5.3.1.1). Catalysed by triosephosphate isomerase (TIM): TPI1 (104637277).
Step 6: D-Glyceraldehyde 3-phosphate <=> 3-Phospho-D-glyceroyl phosphate. D-Glyceraldehyde 3-phosphate + Orthophosphate + NAD+ <=> 3-Phospho-D-glyceroyl phosphate + NADH + H+ (R01061, EC 1.2.1.12). Catalysed by glyceraldehyde 3-phosphate dehydrogenase (phosphorylating): GAPDH (104630467).
Step 7: 3-Phospho-D-glyceroyl phosphate <=> 3-Phospho-D-glycerate. ATP + 3-Phospho-D-glycerate <=> ADP + 3-Phospho-D-glyceroyl phosphate (R01512, EC 2.7.2.3). Catalysed by phosphoglycerate kinase: PGK1 (104637149).
Step 8: 3-Phospho-D-glycerate <=> 2-Phospho-D-glycerate. 2-Phospho-D-glycerate <=> 3-Phospho-D-glycerate (R01518, EC 5.4.2.11). Catalysed by 2,3-bisphosphoglycerate-dependent phosphoglycerate mutase: PGAM1 (104629389); bisphosphoglycerate/phosphoglycerate mutase: BPGM (104639226).
Step 9: 2-Phospho-D-glycerate <=> Phosphoenolpyruvate. 2-Phospho-D-glycerate <=> Phosphoenolpyruvate + H2O (R00658, EC 4.2.1.11). Catalysed by enolase 1/2/3: ENO2 (104630063), ENO1 (104630394); enolase 4: ENO4 (104641134).
Step 10: Phosphoenolpyruvate <=> Pyruvate. ATP + Pyruvate <=> ADP + Phosphoenolpyruvate (R00200, EC 2.7.1.40). Catalysed by pyruvate kinase: PKM (104634593).

## Gluconeogenesis, oxaloacetate => fructose-6P (module M00003, complete in this genome)
Step 1: Oxaloacetate <=> Phosphoenolpyruvate. GTP + Oxaloacetate <=> GDP + Phosphoenolpyruvate + CO2 (R00431, EC 4.1.1.32). Catalysed by phosphoenolpyruvate carboxykinase (GTP): PCK1 (104633187). Alternatively: ITP + Oxaloacetate <=> IDP + Phosphoenolpyruvate + CO2 (R00726, EC 4.1.1.32). Catalysed by phosphoenolpyruvate carboxykinase (GTP): PCK1.
Step 2: Phosphoenolpyruvate <=> 2-Phospho-D-glycerate. Reaction R00658 (ENO2, ENO1, ENO4), as in step 9 of module M00001.
Step 3: 2-Phospho-D-glycerate <=> 3-Phospho-D-glycerate. Reaction R01518 (PGAM1, BPGM), as in step 8 of module M00001.
Step 4: 3-Phospho-D-glycerate <=> 3-Phospho-D-glyceroyl phosphate. Reaction R01512 (PGK1), as in step 7 of module M00001.
Step 5: 3-Phospho-D-glyceroyl phosphate <=> D-Glyceraldehyde 3-phosphate. Reaction R01061 (GAPDH), as in step 6 of module M00001.
Step 6: D-Glyceraldehyde 3-phosphate <=> Glycerone phosphate. Reaction R01015 (TPI1), as in step 5 of module M00001.
Step 7: Glycerone phosphate + D-Glyceraldehyde 3-phosphate <=> D-Fructose 1,6-bisphosphate. Reaction R01068 (ALDOC, ALDOB, ALDOA), as in step 4 of module M00001.
Step 8: D-Fructose 1,6-bisphosphate <=> D-Fructose 6-phosphate. D-Fructose 1,6-bisphosphate + H2O <=> D-Fructose 6-phosphate + Orthophosphate (R00762, EC 3.1.3.11). Catalysed by fructose-1,6-bisphosphatase I: FBP2 (104642689), 104642691.

## Adenine ribonucleotide degradation, AMP => Urate (module M00958, complete in this genome)
Step 1: AMP <=> IMP. AMP + H2O <=> IMP + Ammonia (R00181, EC 3.5.4.6). Catalysed by AMP deaminase: AMPD3 (104629119), AMPD1 (104635013), AMPD2 (104635665).
Step 2: IMP <=> Inosine. IMP + H2O <=> Inosine + Orthophosphate (R01126, EC 3.1.3.5). Catalysed by 5'-nucleotidase: NT5C (104629540), NT5C1A (104633761), NT5C1B (104638973), 104640541, NT5C2 (104641081), NT5M (104643883); 5'-nucleotidase: NT5E (104634072).
Step 3: From the substrate of step 1: AMP <=> Adenosine. AMP + H2O <=> Adenosine + Orthophosphate (R00183, EC 3.1.3.5). Catalysed by 5'-nucleotidase: NT5C, NT5C1A, NT5C1B, 104640541, NT5C2, NT5M; 5'-nucleotidase: NT5E.
Step 4: Adenosine <=> Inosine. Adenosine + H2O <=> Inosine + Ammonia (R01560, EC 3.5.4.4). Catalysed by adenosine deaminase: ADA (104640632); purine-nucleoside/S-methyl-5'-thioadenosine phosphorylase / adenosine deaminase: LACC1 (104636451); adenosine deaminase CECR1: ADA2 (104633382).
Step 5: Inosine <=> Hypoxanthine. Inosine + Orthophosphate <=> Hypoxanthine + alpha-D-Ribose 1-phosphate (R01863, EC 2.4.2.1). Catalysed by purine-nucleoside phosphorylase: PNP (104632377); purine-nucleoside/S-methyl-5'-thioadenosine phosphorylase / adenosine deaminase: LACC1.
Step 6: Hypoxanthine <=> Xanthine. Hypoxanthine + NAD+ + H2O <=> Xanthine + NADH + H+ (R01768, EC 1.17.1.4). Catalysed by xanthine dehydrogenase/oxidase: XDH (104641433). Alternatively: Hypoxanthine + Oxygen + H2O <=> Xanthine + Hydrogen peroxide (R01769, EC 1.17.3.2). Catalysed by xanthine dehydrogenase/oxidase: XDH.
Step 7: Xanthine <=> Urate. Xanthine + NAD+ + H2O <=> Urate + NADH + H+ (R02103, EC 1.17.1.4). Catalysed by xanthine dehydrogenase/oxidase: XDH. Alternatively: Xanthine + H2O + Oxygen <=> Urate + Hydrogen peroxide (R02107, EC 1.17.3.2). Catalysed by xanthine dehydrogenase/oxidase: XDH.

## Deoxyribonucleotide biosynthesis, ADP/GDP/CDP/UDP => dATP/dGTP/dCTP/dUTP (module M00053, complete in this genome)
Step 1: ADP <=> dADP. dADP + Thioredoxin disulfide + H2O <=> Thioredoxin + ADP (R02017, EC 1.17.4.1). Catalysed by ribonucleoside-diphosphate reductase subunit M1: RRM1 (104632334); ribonucleoside-diphosphate reductase subunit M2: RRM2 (104634429), RRM2B (104636476).
Step 2: dADP <=> dATP. ATP + dADP <=> ADP + dATP (R01137, EC 2.7.4.6). Catalysed by nucleoside-diphosphate kinase: 104629446, NME3 (104629474), NME7 (104630742), 104630957, NME6 (104632898).
Step 3: New starting compound: GDP <=> dGDP. dGDP + Thioredoxin disulfide + H2O <=> GDP + Thioredoxin (R02019, EC 1.17.4.1). Catalysed by ribonucleoside-diphosphate reductase subunit M1: RRM1; ribonucleoside-diphosphate reductase subunit M2: RRM2, RRM2B.
Step 4: dGDP <=> dGTP. ATP + dGDP <=> ADP + dGTP (R01857, EC 2.7.4.6). Catalysed by nucleoside-diphosphate kinase: 104629446, NME3, NME7, 104630957, NME6.
Step 5: New starting compound: CDP <=> dCDP. dCDP + Thioredoxin disulfide + H2O <=> Thioredoxin + CDP (R02024, EC 1.17.4.1). Catalysed by ribonucleoside-diphosphate reductase subunit M1: RRM1; ribonucleoside-diphosphate reductase subunit M2: RRM2, RRM2B.
Step 6: dCDP <=> dCTP. ATP + dCDP <=> ADP + dCTP (R02326, EC 2.7.4.6). Catalysed by nucleoside-diphosphate kinase: 104629446, NME3, NME7, 104630957, NME6.
Step 7: New starting compound: UDP <=> dUDP. dUDP + Thioredoxin disulfide + H2O <=> Thioredoxin + UDP (R02018, EC 1.17.4.1). Catalysed by ribonucleoside-diphosphate reductase subunit M1: RRM1; ribonucleoside-diphosphate reductase subunit M2: RRM2, RRM2B.
Step 8: dUDP <=> dUTP. ATP + dUDP <=> ADP + dUTP (R02331, EC 2.7.4.6). Catalysed by nucleoside-diphosphate kinase: 104629446, NME3, NME7, 104630957, NME6.

## beta-Oxidation, peroxisome, VLCFA (module M00861, complete in this genome)
Step 1: (6Z,9Z,12Z,15Z,18Z,21Z)-Tetracosahexaenoyl-CoA => (2E,6Z,9Z,12Z,15Z,18Z,21Z)-Tetracosaheptaenoyl-CoA. (6Z,9Z,12Z,15Z,18Z,21Z)-Tetracosahexaenoyl-CoA + Oxygen <=> (2E,6Z,9Z,12Z,15Z,18Z,21Z)-Tetracosaheptaenoyl-CoA + Hydrogen peroxide (R07934, EC 1.3.3.6). Catalysed by acyl-CoA oxidase: ACOX1, ABLIM2.
Step 2: (2E,6Z,9Z,12Z,15Z,18Z,21Z)-Tetracosaheptaenoyl-CoA => (3R,6Z,9Z,12Z,15Z,18Z,21Z)-3-Hydroxytetracosahexaenoyl-CoA. (3R,6Z,9Z,12Z,15Z,18Z,21Z)-3-Hydroxytetracosahexaenoyl-CoA <=> (2E,6Z,9Z,12Z,15Z,18Z,21Z)-Tetracosaheptaenoyl-CoA + H2O (R07935, EC 4.2.1.119). Catalysed by (3R)-3-hydroxyacyl-CoA dehydrogenase / 3a,7a,12a-trihydroxy-5b-cholest-24-enoyl-CoA hydratase / enoyl-CoA hydratase 2: HSD17B4 (104629512).
Step 3: (3R,6Z,9Z,12Z,15Z,18Z,21Z)-3-Hydroxytetracosahexaenoyl-CoA => (6Z,9Z,12Z,15Z,18Z,21Z)-3-Oxotetracosahexaenoyl-CoA. (3R,6Z,9Z,12Z,15Z,18Z,21Z)-3-Hydroxytetracosahexaenoyl-CoA + NAD+ <=> (6Z,9Z,12Z,15Z,18Z,21Z)-3-Oxotetracosahexaenoyl-CoA + NADH + H+ (R07936, EC 1.1.1.-). Catalysed by (3R)-3-hydroxyacyl-CoA dehydrogenase / 3a,7a,12a-trihydroxy-5b-cholest-24-enoyl-CoA hydratase / enoyl-CoA hydratase 2: HSD17B4.
Step 4: (6Z,9Z,12Z,15Z,18Z,21Z)-3-Oxotetracosahexaenoyl-CoA => (4Z,7Z,10Z,13Z,16Z,19Z)-Docosahexaenoyl-CoA. (4Z,7Z,10Z,13Z,16Z,19Z)-Docosahexaenoyl-CoA + Acetyl-CoA <=> CoA + (6Z,9Z,12Z,15Z,18Z,21Z)-3-Oxotetracosahexaenoyl-CoA (R07937, EC 2.3.1.16, 2.3.1.176). Catalysed by acetyl-CoA acyltransferase 1: ACAA1; sterol carrier protein 2: SCP2 (104630442).
Step 5: New starting compound: (6Z,9Z,12Z,15Z,18Z)-Tetracosapentaenoyl-CoA => (2E,6Z,9Z,12Z,15Z,18Z)-Tetracosahexaenoyl-CoA. (6Z,9Z,12Z,15Z,18Z)-Tetracosapentaenoyl-CoA + Oxygen <=> (2E,6Z,9Z,12Z,15Z,18Z)-Tetracosahexaenoyl-CoA + Hydrogen peroxide (R07950, EC 1.3.3.6). Catalysed by acyl-CoA oxidase: ACOX1, ABLIM2.
Step 6: (2E,6Z,9Z,12Z,15Z,18Z)-Tetracosahexaenoyl-CoA => (3R,6Z,9Z,12Z,15Z,18Z)-3-Hydroxytetracosapentaenoyl-CoA. (3R,6Z,9Z,12Z,15Z,18Z)-3-Hydroxytetracosapentaenoyl-CoA <=> (2E,6Z,9Z,12Z,15Z,18Z)-Tetracosahexaenoyl-CoA + H2O (R07951, EC 4.2.1.119). Catalysed by (3R)-3-hydroxyacyl-CoA dehydrogenase / 3a,7a,12a-trihydroxy-5b-cholest-24-enoyl-CoA hydratase / enoyl-CoA hydratase 2: HSD17B4.
Step 7: (3R,6Z,9Z,12Z,15Z,18Z)-3-Hydroxytetracosapentaenoyl-CoA => (6Z,9Z,12Z,15Z,18Z)-3-Oxotetracosapentaenoyl-CoA. (3R,6Z,9Z,12Z,15Z,18Z)-3-Hydroxytetracosapentaenoyl-CoA + NAD+ <=> (6Z,9Z,12Z,15Z,18Z)-3-Oxotetracosapentaenoyl-CoA + NADH + H+ (R07952, EC 1.1.1.-). Catalysed by (3R)-3-hydroxyacyl-CoA dehydrogenase / 3a,7a,12a-trihydroxy-5b-cholest-24-enoyl-CoA hydratase / enoyl-CoA hydratase 2: HSD17B4.
Step 8: (6Z,9Z,12Z,15Z,18Z)-3-Oxotetracosapentaenoyl-CoA => (4Z,7Z,10Z,13Z,16Z)-Docosapentaenoyl-CoA. (4Z,7Z,10Z,13Z,16Z)-Docosapentaenoyl-CoA + Acetyl-CoA <=> CoA + (6Z,9Z,12Z,15Z,18Z)-3-Oxotetracosapentaenoyl-CoA (R07953, EC 2.3.1.16, 2.3.1.176). Catalysed by acetyl-CoA acyltransferase 1: ACAA1; sterol carrier protein 2: SCP2.

## beta-Oxidation, peroxisome, tri/dihydroxycholestanoyl-CoA => choloyl/chenodeoxycholoyl-CoA (module M00862, complete in this genome)
Step 1: (25S)-3alpha,7alpha,12alpha-Trihydroxy-5beta-cholestan-26-oyl-CoA <=> (24E)-3alpha,7alpha,12alpha-Trihydroxy-5beta-cholest-24-enoyl-CoA. (25S)-3alpha,7alpha,12alpha-Trihydroxy-5beta-cholestan-26-oyl-CoA + Acceptor <=> (24E)-3alpha,7alpha,12alpha-Trihydroxy-5beta-cholest-24-enoyl-CoA + Reduced acceptor (R08735, EC 1.17.99.3). Catalysed by 3alpha,7alpha,12alpha-trihydroxy-5beta-cholestanoyl-CoA 24-hydroxylase: ACOX2 (104632277).
Step 2: (24E)-3alpha,7alpha,12alpha-Trihydroxy-5beta-cholest-24-enoyl-CoA <=> (24R,25R)-3alpha,7alpha,12alpha,24-Tetrahydroxy-5beta-cholestanoyl-CoA. (24R,25R)-3alpha,7alpha,12alpha,24-Tetrahydroxy-5beta-cholestanoyl-CoA <=> (24E)-3alpha,7alpha,12alpha-Trihydroxy-5beta-cholest-24-enoyl-CoA + H2O (R04813, EC 4.2.1.107). Catalysed by (3R)-3-hydroxyacyl-CoA dehydrogenase / 3a,7a,12a-trihydroxy-5b-cholest-24-enoyl-CoA hydratase / enoyl-CoA hydratase 2: HSD17B4.
Step 3: (24R,25R)-3alpha,7alpha,12alpha,24-Tetrahydroxy-5beta-cholestanoyl-CoA <=> 3alpha,7alpha,12alpha-Trihydroxy-5beta-24-oxocholestanoyl-CoA. (24R,25R)-3alpha,7alpha,12alpha,24-Tetrahydroxy-5beta-cholestanoyl-CoA + NAD+ <=> 3alpha,7alpha,12alpha-Trihydroxy-5beta-24-oxocholestanoyl-CoA + NADH + H+ (R04812, EC 1.1.1.-). Catalysed by (3R)-3-hydroxyacyl-CoA dehydrogenase / 3a,7a,12a-trihydroxy-5b-cholest-24-enoyl-CoA hydratase / enoyl-CoA hydratase 2: HSD17B4.
Step 4: 3alpha,7alpha,12alpha-Trihydroxy-5beta-24-oxocholestanoyl-CoA <=> Choloyl-CoA. Propanoyl-CoA + Choloyl-CoA <=> CoA + 3alpha,7alpha,12alpha-Trihydroxy-5beta-24-oxocholestanoyl-CoA (R03719, EC 2.3.1.176). Catalysed by sterol carrier protein 2: SCP2.
Step 5: New starting compound: (25S)-3alpha,7alpha-Dihydroxy-5beta-cholestanoyl-CoA <=> (24E)-3alpha,7alpha-Dihydroxy-5beta-cholest-24-enoyl-CoA. (25S)-3alpha,7alpha-Dihydroxy-5beta-cholestanoyl-CoA + Acceptor <=> (24E)-3alpha,7alpha-Dihydroxy-5beta-cholest-24-enoyl-CoA + Reduced acceptor (R08740, EC 1.17.99.3). Catalysed by 3alpha,7alpha,12alpha-trihydroxy-5beta-cholestanoyl-CoA 24-hydroxylase: ACOX2.
Step 6: (24E)-3alpha,7alpha-Dihydroxy-5beta-cholest-24-enoyl-CoA <=> (24R,25R)-3alpha,7alpha,24-Trihydroxy-5beta-cholestanoyl-CoA. (24E)-3alpha,7alpha-Dihydroxy-5beta-cholest-24-enoyl-CoA + H2O <=> (24R,25R)-3alpha,7alpha,24-Trihydroxy-5beta-cholestanoyl-CoA (R04809, EC 4.2.1.107). Catalysed by (3R)-3-hydroxyacyl-CoA dehydrogenase / 3a,7a,12a-trihydroxy-5b-cholest-24-enoyl-CoA hydratase / enoyl-CoA hydratase 2: HSD17B4.
Step 7: (24R,25R)-3alpha,7alpha,24-Trihydroxy-5beta-cholestanoyl-CoA <=> 3alpha,7alpha-Dihydroxy-5beta-24-oxocholestanoyl-CoA. (24R,25R)-3alpha,7alpha,24-Trihydroxy-5beta-cholestanoyl-CoA + NAD+ <=> 3alpha,7alpha-Dihydroxy-5beta-24-oxocholestanoyl-CoA + NADH + H+ (R04810, EC 1.1.1.-). Catalysed by (3R)-3-hydroxyacyl-CoA dehydrogenase / 3a,7a,12a-trihydroxy-5b-cholest-24-enoyl-CoA hydratase / enoyl-CoA hydratase 2: HSD17B4.
Step 8: 3alpha,7alpha-Dihydroxy-5beta-24-oxocholestanoyl-CoA <=> Chenodeoxycholoyl-CoA. Propanoyl-CoA + Chenodeoxycholoyl-CoA <=> CoA + 3alpha,7alpha-Dihydroxy-5beta-24-oxocholestanoyl-CoA (R04811, EC 2.3.1.176). Catalysed by sterol carrier protein 2: SCP2.

## Ubiquinone biosynthesis, eukaryotes, 4-hydroxybenzoate + polyprenyl-PP => ubiquinone (module M00128, complete in this genome)
Step 1: 4-Hydroxybenzoate + all-trans-Polyprenyl diphosphate <=> 4-Hydroxy-3-polyprenylbenzoate. all-trans-Polyprenyl diphosphate + 4-Hydroxybenzoate <=> 4-Hydroxy-3-polyprenylbenzoate + Diphosphate (R05000, EC 2.5.1.39). Catalysed by 4-hydroxybenzoate polyprenyltransferase: COQ2 (104641808).
Step 2: 4-Hydroxy-3-polyprenylbenzoate <=> 3,4-Dihydroxy-5-polyprenylbenzoate. 4-Hydroxy-3-polyprenylbenzoate + 2 Reduced [2Fe-2S] ferredoxin + Oxygen + 2 H+ <=> 3,4-Dihydroxy-5-polyprenylbenzoate + 2 Oxidized [2Fe-2S] ferredoxin + H2O (R08770, EC 1.14.15.45). Catalysed by 4-hydroxy-3-polyprenylbenzoate 5-hydroxylase / 2-methoxy-6-polyprenylphenol 4-hydroxylase: COQ6 (104630060).
Step 3: 3,4-Dihydroxy-5-polyprenylbenzoate <=> 3-Methoxy-4-hydroxy-5-polyprenylbenzoate. 3,4-Dihydroxy-5-polyprenylbenzoate + S-Adenosyl-L-methionine <=> 3-Methoxy-4-hydroxy-5-polyprenylbenzoate + S-Adenosyl-L-homocysteine (R08771, EC 2.1.1.114). Catalysed by polyprenyldihydroxybenzoate methyltransferase / 3-demethylubiquinol 3-O-methyltransferase: COQ3 (104630801).
Step 4: 3-Methoxy-4-hydroxy-5-polyprenylbenzoate <=> 2-Polyprenyl-6-methoxyphenol. 3-Methoxy-4-hydroxy-5-polyprenylbenzoate <=> 2-Polyprenyl-6-methoxyphenol + CO2 (R08772, EC 4.1.1.130). Catalysed by 4-hydroxy-3-methoxy-5-polyprenylbenzoate decarboxylase: COQ4 (104643882).
Step 5: 2-Polyprenyl-6-methoxyphenol <=> 2-Methoxy-6-all-trans-polyprenyl-1,4-benzoquinol. 2-Polyprenyl-6-methoxyphenol + 2 Reduced [2Fe-2S] ferredoxin + Oxygen + 2 H+ <=> 2-Methoxy-6-all-trans-polyprenyl-1,4-benzoquinol + 2 Oxidized [2Fe-2S] ferredoxin + H2O (R13426, EC 1.14.15.46). Catalysed by 4-hydroxy-3-polyprenylbenzoate 5-hydroxylase / 2-methoxy-6-polyprenylphenol 4-hydroxylase: COQ6.
Step 6: 2-Methoxy-6-all-trans-polyprenyl-1,4-benzoquinol <=> 5-Methoxy-2-methyl-3-(all-trans-polyprenyl)benzene-1,4-diol. S-Adenosyl-L-methionine + 2-Methoxy-6-all-trans-polyprenyl-1,4-benzoquinol <=> S-Adenosyl-L-homocysteine + 5-Methoxy-2-methyl-3-(all-trans-polyprenyl)benzene-1,4-diol (R09737, EC 2.1.1.201). Catalysed by 2-methoxy-6-polyprenyl-1,4-benzoquinol methylase: COQ5 (104636111).
Step 7: 5-Methoxy-2-methyl-3-(all-trans-polyprenyl)benzene-1,4-diol => 2-Polyprenyl-3-methyl-6-methoxy-1,4-benzoquinone. Reaction R13456.
Step 8: 2-Polyprenyl-3-methyl-6-methoxy-1,4-benzoquinone <=> 2-Polyprenyl-3-methyl-5-hydroxy-6-methoxy-1,4-benzoquinone. 2-Polyprenyl-3-methyl-6-methoxy-1,4-benzoquinone + NADH + Oxygen <=> 2-Polyprenyl-3-methyl-5-hydroxy-6-methoxy-1,4-benzoquinone + NAD+ + H2O (R13408, EC 1.14.13.253). Catalysed by 3-demethoxyubiquinone 3-hydroxylase (NADH): COQ7 (104640761).
Step 9: 2-Polyprenyl-3-methyl-5-hydroxy-6-methoxy-1,4-benzoquinone <=> Ubiquinone. 2-Polyprenyl-3-methyl-5-hydroxy-6-methoxy-1,4-benzoquinone + S-Adenosyl-L-methionine <=> Ubiquinone + S-Adenosyl-L-homocysteine (R08781, EC 2.1.1.64). Catalysed by polyprenyldihydroxybenzoate methyltransferase / 3-demethylubiquinol 3-O-methyltransferase: COQ3.

## Ascorbate biosynthesis, animals, glucose-1P => ascorbate (module M00129, complete in this genome)
Step 1: D-Glucose 1-phosphate <=> UDP-glucose. UTP + D-Glucose 1-phosphate <=> Diphosphate + UDP-glucose (R00289, EC 2.7.7.9). Catalysed by UTP--glucose-1-phosphate uridylyltransferase: UGP2 (104637458).
Step 2: UDP-glucose <=> UDP-glucuronate. UDP-glucose + H2O + 2 NAD+ <=> UDP-glucuronate + 2 NADH + 2 H+ (R00286, EC 1.1.1.22). Catalysed by UDPglucose 6-dehydrogenase: UGDH (104638981).
Step 3: UDP-glucuronate <=> beta-D-Glucuronoside. UDP-glucuronate + ROH <=> UDP + beta-D-Glucuronoside (R01383, EC 2.4.1.17). Catalysed by glucuronosyltransferase: 104631863, UGT2A2 (104635119), 104637473, 104637474.
Step 4: beta-D-Glucuronoside <=> D-Glucuronate. H2O + beta-D-Glucuronoside <=> D-Glucuronate + Alcohol (R01478, EC 3.2.1.31). Catalysed by beta-glucuronidase: GUSB (104629509); klotho: KL (104629092).
Step 5: D-Glucuronate <=> L-Gulonate. L-Gulonate + NADP+ <=> D-Glucuronate + NADPH + H+ (R01481, EC 1.1.1.2). Catalysed by alcohol dehydrogenase (NADP+): AKR1A1 (104636314).
Step 6: L-Gulonate <=> L-Gulono-1,4-lactone. L-Gulono-1,4-lactone + H2O <=> L-Gulonate (R02933, EC 3.1.1.17). Catalysed by gluconolactonase: 104630436, 104630810.
Step 7: L-Gulono-1,4-lactone => Ascorbate. L-Gulono-1,4-lactone + Oxygen <=> L-xylo-Hexulonolactone + Hydrogen peroxide (R03184, EC 1.1.3.8). Catalysed by L-gulonolactone oxidase: 104643288. Then: Ascorbate <=> L-xylo-Hexulonolactone (R00647). Non-enzymatic. Alternatively: L-Gulono-1,4-lactone + Oxygen <=> Ascorbate + Hydrogen peroxide (R10053, EC 1.1.3.8). Catalysed by L-gulonolactone oxidase: 104643288.

## C19/C18-Steroid hormone biosynthesis, pregnenolone => androstenedione => estrone (module M00110, complete in this genome)
Step 1: Pregnenolone <=> 17alpha-Hydroxypregnenolone. Pregnenolone + [Reduced NADPH---hemoprotein reductase] + Oxygen <=> 17alpha-Hydroxypregnenolone + [Oxidized NADPH---hemoprotein reductase] + H2O (R03783, EC 1.14.14.19). Catalysed by steroid 17alpha-monooxygenase / 17alpha-hydroxyprogesterone deacetylase: CYP17A1 (104634307).
Step 2: 17alpha-Hydroxypregnenolone <=> Dehydroepiandrosterone. 17alpha-Hydroxypregnenolone + [Reduced NADPH---hemoprotein reductase] + Oxygen <=> Dehydroepiandrosterone + Acetate + [Oxidized NADPH---hemoprotein reductase] + H2O (R08517, EC 1.14.14.32). Catalysed by steroid 17alpha-monooxygenase / 17alpha-hydroxyprogesterone deacetylase: CYP17A1.
Step 3: Dehydroepiandrosterone <=> Androstenedione. Dehydroepiandrosterone + NAD+ <=> Androstenedione + NADH + H+ (R01837, EC 1.1.1.145, 5.3.3.1). Catalysed by 3beta-hydroxy-Delta5-steroid dehydrogenase / steroid Delta-isomerase: 104641481.
Step 4: Androstenedione <=> 19-Hydroxyandrost-4-ene-3,17-dione. Androstenedione + [Reduced NADPH---hemoprotein reductase] + Oxygen <=> 19-Hydroxyandrost-4-ene-3,17-dione + [Oxidized NADPH---hemoprotein reductase] + H2O (R01840, EC 1.14.14.14). Catalysed by aromatase: CYP19A1 (104630739).
Step 5: 19-Hydroxyandrost-4-ene-3,17-dione <=> 19-Oxoandrost-4-ene-3,17-dione. 19-Hydroxyandrost-4-ene-3,17-dione + [Reduced NADPH---hemoprotein reductase] + Oxygen <=> 19-Oxoandrost-4-ene-3,17-dione + [Oxidized NADPH---hemoprotein reductase] + 2 H2O (R04759, EC 1.14.14.14). Catalysed by aromatase: CYP19A1.
Step 6: 19-Oxoandrost-4-ene-3,17-dione <=> Estrone. 19-Oxoandrost-4-ene-3,17-dione + Oxygen + [Reduced NADPH---hemoprotein reductase] <=> Estrone + Formate + [Oxidized NADPH---hemoprotein reductase] + H2O (R02351, EC 1.14.14.14). Catalysed by aromatase: CYP19A1.

## Tyrosine degradation, tyrosine => homogentisate (module M00044, complete in this genome)
Step 1: L-Tyrosine <=> 3-(4-Hydroxyphenyl)pyruvate. L-Tyrosine + 2-Oxoglutarate <=> 3-(4-Hydroxyphenyl)pyruvate + L-Glutamate (R00734, EC 2.6.1.1, 2.6.1.5). Catalysed by tyrosine aminotransferase: TAT (104629798); aspartate aminotransferase, cytoplasmic: GOT1 (104638033); aspartate aminotransferase, mitochondrial: GOT2 (104630098). Alternatively: L-Tyrosine + H2O + Oxygen <=> 3-(4-Hydroxyphenyl)pyruvate + Ammonia + Hydrogen peroxide (R00729, EC 1.4.3.2). Catalysed by L-amino-acid oxidase: IL4I1 (104643952).
Step 2: 3-(4-Hydroxyphenyl)pyruvate <=> Homogentisate. 3-(4-Hydroxyphenyl)pyruvate + Oxygen <=> Homogentisate + CO2 (R02521, EC 1.13.11.27). Catalysed by 4-hydroxyphenylpyruvate dioxygenase: HPD (104629183).
Step 3: Homogentisate <=> 4-Maleylacetoacetate. Homogentisate + Oxygen <=> 4-Maleylacetoacetate (R02519, EC 1.13.11.5). Catalysed by homogentisate 1,2-dioxygenase: HGD (104636804).
Step 4: 4-Maleylacetoacetate <=> 4-Fumarylacetoacetate (R03181, EC 5.2.1.2). Catalysed by maleylacetoacetate isomerase: GSTZ1 (104634744).
Step 5: 4-Fumarylacetoacetate <=> Acetoacetate + Fumarate. Acetoacetate + Fumarate <=> 4-Fumarylacetoacetate + H2O (R01364, EC 3.7.1.2). Catalysed by fumarylacetoacetase: FAH (104636812).

## Citrate cycle, second carbon oxidation, 2-oxoglutarate => oxaloacetate (module M00011, complete in this genome)
Step 1: 2-Oxoglutarate + Enzyme N6-(lipoyl)lysine => [Dihydrolipoyllysine-residue succinyltransferase] S-succinyldihydrolipoyllysine. 2-Oxoglutarate + Thiamin diphosphate <=> 3-Carboxy-1-hydroxypropyl-ThPP + CO2 (R00621, EC 1.2.4.2). Catalysed by 2-oxoglutarate dehydrogenase E1 component: OGDH (104631895), OGDHL (104639390). Then: 3-Carboxy-1-hydroxypropyl-ThPP + Enzyme N6-(lipoyl)lysine <=> [Dihydrolipoyllysine-residue succinyltransferase] S-succinyldihydrolipoyllysine + Thiamin diphosphate (R03316, EC 1.2.4.2). Catalysed by 2-oxoglutarate dehydrogenase E1 component: OGDH, OGDHL. Alternatively: 2-Oxoglutarate + Enzyme N6-(lipoyl)lysine <=> [Dihydrolipoyllysine-residue succinyltransferase] S-succinyldihydrolipoyllysine + CO2 (R01700, EC 1.2.4.2). Catalysed by 2-oxoglutarate dehydrogenase E1 component: OGDH, OGDHL.
Step 2: [Dihydrolipoyllysine-residue succinyltransferase] S-succinyldihydrolipoyllysine => Succinyl-CoA + Enzyme N6-(dihydrolipoyl)lysine. Succinyl-CoA + Enzyme N6-(dihydrolipoyl)lysine <=> CoA + [Dihydrolipoyllysine-residue succinyltransferase] S-succinyldihydrolipoyllysine (R02570, EC 2.3.1.61). Catalysed by 2-oxoglutarate dehydrogenase E2 component (dihydrolipoamide succinyltransferase): DLST (104640838).
Step 3: Enzyme N6-(dihydrolipoyl)lysine <=> Enzyme N6-(lipoyl)lysine. Enzyme N6-(dihydrolipoyl)lysine + NAD+ <=> Enzyme N6-(lipoyl)lysine + NADH + H+ (R07618, EC 1.8.1.4). Catalysed by dihydrolipoyl dehydrogenase: DLD (104638967).
Step 4: Succinyl-CoA <=> Succinate. GTP + Succinate + CoA <=> GDP + Orthophosphate + Succinyl-CoA (R00432, EC 6.2.1.4). Catalysed by succinyl-CoA synthetase alpha subunit: SUCLG1 (104633071); succinyl-CoA synthetase beta subunit: SUCLG2 (104635530), SUCLA2 (104640685). Alternatively: ITP + Succinate + CoA <=> IDP + Orthophosphate + Succinyl-CoA (R00727, EC 6.2.1.4). Catalysed by succinyl-CoA synthetase alpha subunit: SUCLG1; succinyl-CoA synthetase beta subunit: SUCLG2, SUCLA2.
Step 5: Succinate <=> Fumarate. Quinone + Succinate <=> Hydroquinone + Fumarate (R02164, EC 1.3.5.1). Catalysed by succinate dehydrogenase (ubiquinone) flavoprotein subunit: SDHA (104629745); succinate dehydrogenase (ubiquinone) iron-sulfur subunit: SDHB (104630188); succinate dehydrogenase (ubiquinone) cytochrome b560 subunit: SDHC (104637331); succinate dehydrogenase (ubiquinone) membrane anchor subunit: SDHD (104631436).
Step 6: Fumarate <=> (S)-Malate. (S)-Malate <=> Fumarate + H2O (R01082, EC 4.2.1.2). Catalysed by fumarate hydratase, class II: FH (104629210).
Step 7: (S)-Malate <=> Oxaloacetate. (S)-Malate + NAD+ <=> Oxaloacetate + NADH + H+ (R00342, EC 1.1.1.37). Catalysed by malate dehydrogenase: MDH1 (104630254); malate dehydrogenase: MDH2 (104635666).

## Pyrimidine deoxyribonucleotide biosynthesis, UDP => dTTP (module M00938, complete in this genome)
Step 1: UDP <=> dUDP. Reaction R02018 (RRM1, RRM2, RRM2B), as in step 7 of module M00053.
Step 2: dUDP <=> dUTP. Reaction R02331 (104629446, NME3, NME7, 104630957, NME6), as in step 8 of module M00053.
Step 3: dUTP <=> dUMP. dUTP + H2O <=> dUMP + Diphosphate (R02100, EC 3.6.1.23). Catalysed by dUTP diphosphatase: DUT (104637963).
Step 4: dUMP <=> dTMP. dUMP + 5,10-Methylenetetrahydrofolate <=> Dihydrofolate + dTMP (R02101, EC 2.1.1.45). Catalysed by thymidylate synthase: TYMS (104638285).
Step 5: dTMP <=> dTDP. ATP + dTMP <=> ADP + dTDP (R02094, EC 2.7.4.9). Catalysed by dTMP kinase: DTYMK (104633699).
Step 6: dTDP <=> dTTP. ATP + dTDP <=> ADP + dTTP (R02093, EC 2.7.4.6). Catalysed by nucleoside-diphosphate kinase: 104629446, NME3, NME7, 104630957, NME6.

## Pyrimidine ribonucleotide biosynthesis, UMP => UDP/UTP,CDP/CTP (module M00052, complete in this genome)
Step 1: UMP <=> UDP. ATP + UMP <=> ADP + UDP (R00158, EC 2.7.4.14). Catalysed by UMP-CMP kinase: CMPK1 (104632696); UMP-CMP kinase 2, mitochondrial: CMPK2 (104631333).
Step 2: UDP <=> UTP. ATP + UDP <=> ADP + UTP (R00156, EC 2.7.4.6). Catalysed by nucleoside-diphosphate kinase: 104629446, NME3, NME7, 104630957, NME6.
Step 3: UTP <=> CTP. ATP + UTP + Ammonia <=> ADP + Orthophosphate + CTP (R00571, EC 6.3.4.2). Catalysed by CTP synthase: CTPS1 (104632740), CTPS2 (104638157). Alternatively: ATP + UTP + L-Glutamine + H2O <=> ADP + Orthophosphate + CTP + L-Glutamate (R00573, EC 6.3.4.2). Catalysed by CTP synthase: CTPS1, CTPS2.
Step 4: CTP <=> CDP. ATP + CDP <=> ADP + CTP (R00570, EC 2.7.4.6). Catalysed by nucleoside-diphosphate kinase: 104629446, NME3, NME7, 104630957, NME6.

## C1-unit interconversion, eukaryotes (module M00141, complete in this genome)
Step 1: Tetrahydrofolate <=> 5,10-Methylenetetrahydrofolate. 5,10-Methylenetetrahydrofolate + Glycine + H2O <=> Tetrahydrofolate + L-Serine (R00945, EC 2.1.2.1). Catalysed by glycine hydroxymethyltransferase: SHMT2 (104639775), SHMT1 (104641211).
Step 2: 5,10-Methylenetetrahydrofolate <=> 5,10-Methenyltetrahydrofolate. 5,10-Methylenetetrahydrofolate + NADP+ <=> 5,10-Methenyltetrahydrofolate + NADPH (R01220, EC 1.5.1.5). Catalysed by methylenetetrahydrofolate dehydrogenase (NADP+) / methenyltetrahydrofolate cyclohydrolase / formyltetrahydrofolate synthetase: MTHFD1 (104643318). Alternatively: 5,10-Methylenetetrahydrofolate + NAD+ <=> 5,10-Methenyltetrahydrofolate + NADH (R01218, EC 1.5.1.15). Catalysed by methylenetetrahydrofolate dehydrogenase(NAD+) / 5,10-methenyltetrahydrofolate cyclohydrolase: MTHFD2L (104630115), MTHFD2 (104641467).
Step 3: 5,10-Methenyltetrahydrofolate <=> 10-Formyltetrahydrofolate. 5,10-Methenyltetrahydrofolate + H2O <=> 10-Formyltetrahydrofolate + H+ (R01655, EC 3.5.4.9). Catalysed by methylenetetrahydrofolate dehydrogenase (NADP+) / methenyltetrahydrofolate cyclohydrolase / formyltetrahydrofolate synthetase: MTHFD1; methylenetetrahydrofolate dehydrogenase(NAD+) / 5,10-methenyltetrahydrofolate cyclohydrolase: MTHFD2L, MTHFD2.
Step 4: 10-Formyltetrahydrofolate <=> Tetrahydrofolate. Tetrahydrofolate + Formate + ATP <=> ADP + Orthophosphate + 10-Formyltetrahydrofolate (R00943, EC 6.3.4.3). Catalysed by methylenetetrahydrofolate dehydrogenase (NADP+) / methenyltetrahydrofolate cyclohydrolase / formyltetrahydrofolate synthetase: MTHFD1; monofunctional C1-tetrahydrofolate synthase, mitochondrial: MTHFD1L (104641388).

## Sphingosine biosynthesis (module M00099, complete in this genome)
Step 1: Palmitoyl-CoA <=> 3-Dehydrosphinganine. Palmitoyl-CoA + L-Serine <=> 3-Dehydrosphinganine + CoA + CO2 (R01281, EC 2.3.1.50). Catalysed by serine palmitoyltransferase: SPTLC2 (104629194), SPTLC1 (104630231), SPTLC3 (104640376).
Step 2: 3-Dehydrosphinganine <=> Sphinganine. Sphinganine + NADP+ <=> 3-Dehydrosphinganine + NADPH + H+ (R02978, EC 1.1.1.102). Catalysed by 3-dehydrosphinganine reductase: KDSR (104638436).
Step 3: Sphinganine <=> Dihydroceramide. Acyl-CoA + Sphinganine <=> CoA + Dihydroceramide (R06517, EC 2.3.1.291, 2.3.1.297, 2.3.1.298, 2.3.1.299). Catalysed by sphingoid base N-stearoyltransferase: CERS1 (104632272); sphingoid base N-palmitoyltransferase: CERS5 (104632558), CERS6 (104642774); very-long-chain ceramide synthase: 104629303, 104629599; very-long-chain ceramide synthase / ultra-long-chain ceramide synthase: CERS3 (104630611).
